A KEGG organism pathway
Organism: Caulobacter sp. ErkDOM-YI (Prokaryotes > Bacteria > Alphaproteobacteria > Caulobacter)
Derived from the reference map by orthology, which does not show that the pathway is active here.
Only part of this genome's gene assignments is listed here.

Genes:
- dnaE (ACN2C6_07310): DNA polymerase III subunit alpha [K02337; EC 2.7.7.7]
- dnaN (ACN2C6_16105): DNA polymerase III subunit beta [K02338; EC 2.7.7.7]
- mutS (ACN2C6_18355): DNA mismatch repair protein MutS [K03555]
- mutL (ACN2C6_13955): DNA mismatch repair protein MutL [K03572]
- xseA (ACN2C6_06040): exodeoxyribonuclease VII large subunit [K03601; EC 3.1.11.6]
- recJ (ACN2C6_08715): single-stranded-DNA-specific exonuclease [K07462; EC 3.1.-.-]

The pathway described above: Mismatch repair - Caulobacter sp. ErkDOM-YI
KEGG pathway caue03430
Class: Genetic Information Processing > Replication and repair

DNA mismatch repair (MMR) is a highly conserved biological pathway that plays a key role in maintaining genomic stability. MMR corrects DNA mismatches generated during DNA replication, thereby preventing mutations from becoming permanent in dividing cells. MMR also suppresses homologous recombination and was recently shown to play a role in DNA damage signaling. Defects in MMR are associated with genome-wide instability, predisposition to certain types of cancer including HNPCC, resistance to certain chemotherapeutic agents, and abnormalities in meiosis and sterility in mammalian systems. The Escherichia coli MMR pathway has been extensively studied and is well characterized. In E. coli, the mismatch-activated MutS-MutL-ATP complex licenses MutH to incise the nearest unmethylated GATC sequence. UvrD and an exonuclease generate a gap. This gap is filled by pol III and DNA ligase. The GATC sites are then methylated by Dam. Several human MMR proteins have been identified based on their homology to E. coli MMR proteins. These include human homologs of MutS and MutL. Although E. coli MutS and MutL proteins are homodimers, human MutS and MutL homologs are heterodimers. The role of hemimethylated dGATC sites as a signal for strand discrimination is not conserved from E. coli to human. Human MMR is presumed to be nick-directed in vivo, and is thought to discriminate daughter and template strands using a strand-specific nick.
